A KEGG organism pathway
Organism: Megasphaera sueciensis (Prokaryotes > Bacteria > other Bacillota > Megasphaera)
Genes are placed on KEGG's reference pathway by orthology. The organism may not use every step.
Only part of this genome's gene assignments is listed here.

Reactions
* N-Acetyl-L-glutamate 5-phosphate => N-Acetyl-L-glutamate 5-semialdehyde. N-Acetyl-L-glutamate 5-semialdehyde + Orthophosphate + NADP+ <=> N-Acetyl-L-glutamate 5-phosphate + NADPH + H+ (R03443, EC 1.2.1.38). Catalysed by N-acetyl-gamma-glutamyl-phosphate reductase: argC (NXG62_08015).

This pathway is 2-Oxocarboxylic acid metabolism - Megasphaera sueciensis.
KEGG pathway msue01210
Class: Pathway map
